One subsystem of bin20.fa_assembly.RAST.mdl (vicru93/Community-scale-metabolic-modelling-in-AD), a genome-scale metabolic model of an organism or community that the file does not name: 4 reactions and 10 genes.
The model file names no subsystems; reactions are grouped by the subsystem or pathway that their identifiers have in BiGG, VMH, KEGG or MetaCyc, so a group may be only a fragment of its pathway.

1. ATP:alpha-D-glucose-1-phosphate adenylyltransferase, EC 2.7.7.27
   ATP + Glucose-1-phosphate -> PPi + ADPglucose  (cytosol)
   Genes: bin20.fa_assembly.RAST.CDS.1301_mRNA and bin20.fa_assembly.RAST.CDS.1300 and bin20.fa_assembly.RAST.CDS.1301 and bin20.fa_assembly.RAST.CDS.1300_mRNA
   Rhea 12123, 12121; KEGG R00948; MetaNetX MNXR140067, MNXR100243

2. Maltodextrin glucosidase (maltotriose), EC 2.4.1.8, 3.2.1.20
   H2O + Amylotriose <-> D-Glucose + Maltose  (cytosol)
   Genes: bin20.fa_assembly.RAST.CDS.1353 and bin20.fa_assembly.RAST.CDS.1353_mRNA
   Rhea 21119, 27971; KEGG R06040, R01555; MetaNetX MNXR142145, MNXR140933

3. maltose glucohydrolase, EC 3.2.1.20
   H2O + Maltose -> 2 D-Glucose  (cytosol)
   Genes: bin20.fa_assembly.RAST.CDS.1353 and bin20.fa_assembly.RAST.CDS.1353_mRNA
   KEGG R06084, R00028; MetaNetX MNXR101350, MNXR110025

4. cellobiose glucohydrolase, EC 3.2.1.74, 3.2.1.21
   H2O + CELB -> 2 D-Glucose  (cytosol)
   Genes: bin20.fa_assembly.RAST.CDS.1034 and bin20.fa_assembly.RAST.CDS.1611 and bin20.fa_assembly.RAST.CDS.437_mRNA and bin20.fa_assembly.RAST.CDS.437
   KEGG R06104, R00306; MetaNetX MNXR96241, MNXR141833

Subsystem: Starch and sucrose metabolism